AGORA2 Sarcina nov ERR2221152: Glutathione metabolism
Organism: Sarcina nov ERR2221152
4 reactions and 9 genes.

- L-cysteinylglycine + H2O => L-cysteine + Glycine in the cytosol. Alanyl Aminopeptidase (Cys-Gly) (EC 3.4.11.1, 3.4.11.2, 3.4.11.23, 3.4.13.-, 3.4.13.18), encoded by (ERR2221152.contigs.RAST.CDS.1254 or ERR2221152.contigs.RAST.CDS.2238) or ERR2221152.contigs.RAST.CDS.2170 or (ERR2221152.contigs.RAST.CDS.2451 or ERR2221152.contigs.RAST.CDS.2185) or ERR2221152.contigs.RAST.CDS.1607 or ERR2221152.contigs.RAST.CDS.1284.
- ATP + L-cysteine + L-glutamate => ADP + gamma-L-Glutamyl-L-cysteine + H+ + phosphate in the cytosol. Gamma-Glutamylcysteine Synthetase (EC 6.3.2.2), encoded by ERR2221152.contigs.RAST.CDS.537.
- ATP + gamma-L-Glutamyl-L-cysteine + Glycine => ADP + Reduced glutathione + H+ + phosphate in the cytosol. Glutathione Synthetase (EC 6.3.2.3), encoded by ERR2221152.contigs.RAST.CDS.537.
- 2 Reduced glutathione + Hydrogen peroxide => Oxidized glutathione + 2 H2O in the cytosol. Glutathione Peroxidase (EC 1.11.1.9), encoded by ERR2221152.contigs.RAST.CDS.3255.

Genes: ERR2221152.contigs.RAST.CDS.1254, ERR2221152.contigs.RAST.CDS.2238, ERR2221152.contigs.RAST.CDS.2170, ERR2221152.contigs.RAST.CDS.2451, ERR2221152.contigs.RAST.CDS.2185, ERR2221152.contigs.RAST.CDS.1607, ERR2221152.contigs.RAST.CDS.1284, ERR2221152.contigs.RAST.CDS.537, ERR2221152.contigs.RAST.CDS.3255